568813.3 (emmamglass/PATHGENN): Phenylalanine, tyrosine and tryptophan biosynthesis
Organism: Streptococcus suis SC84
16 reactions and 24 genes.
The model file names no subsystems; reactions are grouped by the subsystem or pathway that their identifiers have in BiGG, VMH, KEGG or MetaCyc, so a group may be only a fragment of its pathway.
Gene identifiers with a prefix, such as cap:CLDAP_13020, appear to be sequence matches in KEGG and can belong to other species.

reaction | equation | compartment | EC | gene rule | PMID
Shikimate 5-Dehydrogenase | Shikimate + NADP <=> 3-Dehydroshikimate + NADPH + H+ | cytosol | 1.1.1.25, 1.1.1.282 | cap:CLDAP_13020 or ssb:SSUBM407_0701 | -
3-DEHYDROQUINATE-DEHYDRATASE-RXN | 5-Dehydroquinate <=> H2O + 3-Dehydroshikimate | cytosol | 4.2.1.10 | ssb:SSUBM407_0689 | -
L-Arogenate hydro-lyase (decarboxylating) | Pretyrosine + H+ => H2O + CO2 + L-Phenylalanine | cytosol | 4.2.1.51, 4.2.1.91 | cace:CACET_c30780 or pru:PRU_0284 or eae:EAE_01295 or ssb:SSUBM407_1262 or mhad:B586_04145 or vsa:VSAL_I1534 or ncb:C0V82_24565 or ful:C4N20_13790 or same:SAMCFNEI73_pC1050 | -
ATP:shikimate 3-phosphotransferase | ATP + Shikimate <=> 3-phosphoshikimate + ADP + H+ | cytosol | 2.7.1.71 | ssb:SSUBM407_1263 | -
3-Phosphoshikimate 1-Carboxyvinyltransferase | Phosphoenolpyruvate + 3-phosphoshikimate => Phosphate + 5-O--1-Carboxyvinyl-3-phosphoshikimate | cytosol | 2.5.1.19 | ssb:SSUBM407_1264 | -
Chorismate Synthase | 5-O--1-Carboxyvinyl-3-phosphoshikimate => Phosphate + Chorismate | cytosol | 4.2.3.5 | ssb:SSUBM407_0690 | -
Chorismate Mutase | Chorismate => Prephenate | cytosol | 5.4.99.5 | ssb:SSUBM407_1430 | -
Prephenate Dehydratase | H+ + Prephenate => H2O + CO2 + Phenylpyruvate | cytosol | 4.2.1.51, 4.2.1.91 | cace:CACET_c30780 or pru:PRU_0284 or eae:EAE_01295 or ssb:SSUBM407_1262 or mhad:B586_04145 or vsa:VSAL_I1534 or ncb:C0V82_24565 or ful:C4N20_13790 or same:SAMCFNEI73_pC1050 | -
L-arogenate:2-oxoglutarate aminotransferase | Oxaloacetate + Pretyrosine <=> L-Aspartate + Prephenate | cytosol | 2.6.1.57, 2.6.1.78 | mdv:C5Q96_00430 | -
Prephenate Dehydrogenase | NAD + Prephenate => NADH + CO2 + p-hydroxyphenylpyruvate | cytosol | 1.3.1.12 | ssb:SSUBM407_0691 | -
ANS | L-Glutamine + Chorismate => Pyruvate + L-Glutamate + H+ + Anthranilate | cytosol | 4.1.3.27 | sen:SACE_5354 | -
ANPRT | Anthranilate + PRPP => PPi + H+ + N-5-phosphoribosyl-anthranilate | cytosol | 2.4.2.18 | daa:AKL17_1428 | -
Pra Isomerase | N-5-phosphoribosyl-anthranilate <=> 1-(2-carboxyphenylamino)-1-deoxyribulose 5-phosphate | cytosol | 5.3.1.24 | llj:LG36_0914 | -
Chorismate Pyruvate-Lyase (Amino-Accepting; Anthranilate-Forming) | NH3 + Chorismate => H2O + Pyruvate + H+ + Anthranilate | cytosol | 4.1.3.27 | sen:SACE_5354 | -
Dahpsyn-Rxn.N | H2O + Phosphoenolpyruvate + D-Erythrose4-phosphate => Phosphate + DAHP | cytosol | 2.5.1.54, 4.1.2.15 | ssb:SSUBM407_0703 or ssb:SSUBM407_0702 | -
3-Dehydroquinate-Synthase-Rxn.D | DAHP => 5-Dehydroquinate + Phosphate | cytosol | 4.2.3.4 | ssu:SSU05_1252 | -